103621.21 (emmamglass/ProbioticsAndWomensHealth): Exchange and demand reactions
Organism: Actinomyces urogenitalis
48 reactions.

Boundary reactions, extracellular, both ways: Riboflavin; L-Leucine; L-Proline; Nitrite; Citrate; L-Methionine; L-Alanine; L-Phenylalanine; L-Tyrosine; Sulfate; Isocitrate; Thiamin; H2O2; Mg; L-Tryptophan; Ca2+; PAN; Co2+; Nicotinamide; Adenosine; Na+; K+; Mn2+; L-Histidine; Pyridoxol; Folate; Cl-; L-Cysteine; Fe2+; L-Valine; Deoxycytidine; Nitrate; BIOT; Phosphate; H+; H2O; L-Arginine; L-Asparagine; L-Aspartate; L-Glutamine; L-Glutamate; Glycine; L-Isoleucine; L-Lysine; L-Serine; L-Threonine; D-Glucose.

Boundary reactions, cytosol, leaves the system: Biomass.